# Ribosome - Bradyrhizobium sp. NDS-1
KEGG pathway bran03010
Organism: Bradyrhizobium sp. NDS-1 (Prokaryotes > Bacteria > Alphaproteobacteria > Bradyrhizobium)
Genes are placed on KEGG's reference pathway by orthology. The organism may not use every step.
Only part of this genome's gene assignments is listed here.
Class: Genetic Information Processing > Translation

## Genes
rplJ (RX330_16065): large subunit ribosomal protein L10 [K02864]
rplK (RX330_16050): large subunit ribosomal protein L11 [K02867]
rplN (RX330_16170): large subunit ribosomal protein L14 [K02874]
rplO (RX330_16215): large subunit ribosomal protein L15 [K02876]
rplP (RX330_16155): large subunit ribosomal protein L16 [K02878]
rplR (RX330_16200): large subunit ribosomal protein L18 [K02881]
rplT (RX330_00665): large subunit ribosomal protein L20 [K02887]
rplU (RX330_02085): large subunit ribosomal protein L21 [K02888]
rplX (RX330_16175): large subunit ribosomal protein L24 [K02895]
rpmA (RX330_02080): large subunit ribosomal protein L27 [K02899]
rpmB (RX330_03190): large subunit ribosomal protein L28 [K02902]
rpmC (RX330_16160): large subunit ribosomal protein L29 [K02904]
rplC (RX330_16120): large subunit ribosomal protein L3 [K02906]
rpmD (RX330_16210): large subunit ribosomal protein L30 [K02907]
rpmE (RX330_31975): large subunit ribosomal protein L31 [K02909]
rpmG (RX330_17240): large subunit ribosomal protein L33 [K02913]
rpmH (RX330_33970): large subunit ribosomal protein L34 [K02914]
ykgO (RX330_05340): large subunit ribosomal protein L36 [K02919]
rplE (RX330_16180): large subunit ribosomal protein L5 [K02931]
rplL (RX330_16070): large subunit ribosomal protein L7/L12 [K02935]
rplI (RX330_22055): large subunit ribosomal protein L9 [K02939]
rpsA (RX330_00440): small subunit ribosomal protein S1 [K02945]
rpsL (RX330_16095): small subunit ribosomal protein S12 [K02950]
rpsM (RX330_16235): small subunit ribosomal protein S13 [K02952]
rpsN (RX330_16185): small subunit ribosomal protein S14 [K02954]
rpsP (RX330_01760): small subunit ribosomal protein S16 [K02959]
rpsQ (RX330_16165): small subunit ribosomal protein S17 [K02961]
rpsR (RX330_22045): small subunit ribosomal protein S18 [K02963]
rpsS (RX330_16140): small subunit ribosomal protein S19 [K02965]
rpsU (RX330_07415): small subunit ribosomal protein S21 [K02970]
rpsU (RX330_31380): small subunit ribosomal protein S21 [K02970]
rpsC (RX330_16150): small subunit ribosomal protein S3 [K02982]
rpsD (RX330_14420): small subunit ribosomal protein S4 [K02986]
rpsE (RX330_16205): small subunit ribosomal protein S5 [K02988]
rpsF (RX330_22040): small subunit ribosomal protein S6 [K02990]
rpsG (RX330_16100): small subunit ribosomal protein S7 [K02992]
rpsH (RX330_16190): small subunit ribosomal protein S8 [K02994]
rpsI (RX330_17875): small subunit ribosomal protein S9 [K02996]
